ecoli_k12_genome (kshitijtandon/fisabio-gapseq-workshop): (5Z)-dodecenoate biosynthesis II
Organism: an organism or community that the file does not name
62 reactions and 10 genes.

reaction | equation | compartment | EC | gene rule | PMID
Dodecanoyl-[acyl-carrier protein]:malonyl-CoA C-acyltransferase(decarboxylating, oxoacyl- and enoyl-reducing) | H+ + NADH + (2E)-Dodecenoyl-[acp] → NAD + Dodecanoyl-ACP | cytosol | 1.3.1.9 | NP_414579.4 or NP_415804.1 or NP_416216.5 or NP_416319.1 | -
dodecanoyl-[acyl-carrier-protein]:malonyl-[acyl-carrier-protein] C-acyltransferase (decarboxylating) | H+ + Dodecanoyl-ACP + Malonyl-acyl-carrierprotein- → CO2 + 3-oxotetradecanoyl-acp + ACP | cytosol | 2.3.1.180 | NP_414579.4 or NP_415609.1 or NP_415613.1 or NP_416216.5 or NP_416319.1 or NP_416826.1 | -
(3R)-3-Hydroxytetradecanoyl-[acyl-carrier-protein]:NADP+ oxidoreductase | NADP + HMA ⇌ H+ + NADPH + 3-oxotetradecanoyl-acp | cytosol | 1.1.1.100 | NP_414579.4 or NP_415611.1 or NP_416216.5 or NP_416319.1 | -
(3R)-3-Hydroxybutanoyl-[acyl-carrier-protein] hydro-lyase | (R)-3-Hydroxybutanoyl-[acyl-carrier protein] → H2O + But-2-enoyl-[acyl-carrier protein] | cytosol | 4.2.1.59, 4.2.1.58, 4.2.1.60, 4.2.1.61 | NP_414722.1 or NP_415474.1 | -
Butyryl-[acyl-carrier protein]:malonyl-CoA C-acyltransferase(decarboxylating, oxoacyl- and enoyl-reducing) | H+ + NADH + But-2-enoyl-[acyl-carrier protein] → NAD + Butyryl-ACP | cytosol | 1.3.1.9 | NP_414579.4 or NP_415804.1 or NP_416216.5 or NP_416319.1 | -
butyryl-[acyl-carrier protein]:malonyl-[acyl-carrier-protein] C-acyltransferase (decarboxylating) | H+ + Butyryl-ACP + Malonyl-acyl-carrierprotein- → CO2 + 3-Oxohexanoyl-[acp] + ACP | cytosol | 2.3.1.180 | NP_414579.4 or NP_415609.1 or NP_415613.1 or NP_416216.5 or NP_416319.1 or NP_416826.1 | -
(3R)-3-Hydroxyhexanoyl-[acyl-carrier-protein]:NADP+ oxidoreductase | NADP + D-3-Hydroxyhexanoyl-[acp] ⇌ H+ + NADPH + 3-Oxohexanoyl-[acp] | cytosol | 1.1.1.100 | NP_414579.4 or NP_415611.1 or NP_416216.5 or NP_416319.1 | -
3-hydroxyacyl-[acyl-carrier-protein] dehydratase (n-C4:0) | (R)-3-Hydroxyacyl-[acyl-carrier protein] ⇌ H2O + But-2-enoyl-[acyl-carrier protein] | cytosol | 4.2.1.59, 4.2.1.58, 4.2.1.60, 4.2.1.61 | NP_414722.1 or NP_415474.1 | -
(3R)-3-Hydroxybutanoyl-[acyl-carrier-protein] hydro-lyase | D-3-Hydroxyhexanoyl-[acp] ⇌ H2O + (2E)-Hexenoyl-[acp] | cytosol | 4.2.1.59, 4.2.1.58, 4.2.1.60, 4.2.1.61 | NP_414579.4 or NP_414722.1 or NP_415474.1 or NP_416216.5 or NP_416319.1 | -
Hexanoyl-[acyl-carrier protein]:malonyl-CoA C-acyltransferase(decarboxylating, oxoacyl- and enoyl-reducing) | H+ + NADH + (2E)-Hexenoyl-[acp] → NAD + Hexanoyl-ACP | cytosol | 1.3.1.9 | NP_414579.4 or NP_415804.1 or NP_416216.5 or NP_416319.1 | -
hexanoyl-[acyl-carrier protein]:malonyl-[acyl-carrier-protein] C-acyltransferase (decarboxylating) | H+ + Hexanoyl-ACP + Malonyl-acyl-carrierprotein- → CO2 + 3-oxooctanoyl-acp + ACP | cytosol | 2.3.1.180 | NP_414579.4 or NP_415609.1 or NP_415613.1 or NP_416216.5 or NP_416319.1 or NP_416826.1 | -
(3R)-3-Hydroxyoctanoyl-[acyl-carrier-protein]:NADP+ oxidoreductase | NADP + (R)-3-Hydroxyoctanoyl-[acyl-carrier protein] ⇌ H+ + NADPH + 3-oxooctanoyl-acp | cytosol | 1.1.1.100 | NP_414579.4 or NP_415611.1 or NP_416216.5 or NP_416319.1 | -
(3R)-3-Hydroxypalmitoyl-[acyl-carrier-protein] hydro-lyase | R-3-hydroxypalmitoyl-acyl-carrierprotein- ⇌ H2O + (2E)-Hexadecenoyl-[acp] | cytosol | 4.2.1.59, 4.2.1.58, 4.2.1.60, 4.2.1.61 | NP_414579.4 or NP_414722.1 or NP_415474.1 or NP_416216.5 or NP_416319.1 | -
Hexadecanoyl-[acyl-carrier protein]:malonyl-CoA C-acyltransferase(decarboxylating, oxoacyl- and enoyl-reducing) | H+ + NADH + (2E)-Hexadecenoyl-[acp] → NAD + hexadecanoyl-acp | cytosol | 1.3.1.9 | NP_414579.4 or NP_415804.1 or NP_416216.5 or NP_416319.1 | -
trans hexadecenoyl-[acp] reductase | H+ + NADH + (2E)-Hexadecenoyl-[acp] → NAD + Palmitoyl-ACP | cytosol | 1.3.1.9 | NP_415804.1 | -
3-oxoacyl-[acyl-carrier-protein] synthase (n-C18:0) | H+ + Malonyl-acyl-carrierprotein- + Palmitoyl-ACP → CO2 + ACP + 3-Oxooctadecanoyl-[acyl-carrier protein] | cytosol | 2.3.1.41 | NP_415613.1 or NP_416826.1 | -
3-oxoacyl-[acyl-carrier-protein] reductase (n-C18:0) | H+ + NADPH + 3-Oxooctadecanoyl-[acyl-carrier protein] ⇌ NADP + R-3-Hydroxyoctadecanoyl-acyl-carrierprotein- | cytosol | 1.1.1.100 | NP_415611.1 | -
3-hydroxyacyl-[acyl-carrier-protein] dehydratase (n-C18:0) | R-3-Hydroxyoctadecanoyl-acyl-carrierprotein- → H2O + trans-octadec-2-enoyl-[acyl-carrier protein] | cytosol | 4.2.1.59, 4.2.1.58, 4.2.1.60, 4.2.1.61 | NP_414722.1 or NP_415474.1 | -
(3R)-3-Hydroxybutanoyl-[acyl-carrier-protein] hydro-lyase | (R)-3-Hydroxyoctanoyl-[acyl-carrier protein] → H2O + (2E)-Octenoyl-[acp] | cytosol | 4.2.1.59, 4.2.1.58, 4.2.1.60, 4.2.1.61 | NP_414579.4 or NP_414722.1 or NP_415474.1 or NP_416216.5 or NP_416319.1 | -
Octanoyl-[acyl-carrier protein]:malonyl-CoA C-acyltransferase(decarboxylating, oxoacyl- and enoyl-reducing) | H+ + NADH + (2E)-Octenoyl-[acp] → NAD + Octanoyl-ACP | cytosol | 1.3.1.9 | NP_414579.4 or NP_415804.1 or NP_416216.5 or NP_416319.1 | -
Octanoyl-[acyl-carrier protein]:malonyl-[acyl-carrier-protein] C-acyltransferase (decarboxylating) | H+ + Octanoyl-ACP + Malonyl-acyl-carrierprotein- → CO2 + 3-oxodecanoyl-acp + ACP | cytosol | 2.3.1.180 | NP_414579.4 or NP_415609.1 or NP_415613.1 or NP_416216.5 or NP_416319.1 or NP_416826.1 | -
(3R)-3-Hydroxydecanoyl-[acyl-carrier-protein]:NADP+ oxidoreductase | H+ + NADPH + 3-oxodecanoyl-acp → NADP + (R)-3-Hydroxydecanoyl-[acyl-carrier protein] | cytosol | 1.1.1.100 | NP_414579.4 or NP_415611.1 or NP_416216.5 or NP_416319.1 | -
(3R)-3-Hydroxybutanoyl-[acyl-carrier-protein] hydro-lyase | (R)-3-Hydroxydecanoyl-[acyl-carrier protein] ⇌ H2O + (2E)-Decenoyl-[acp] | cytosol | 4.2.1.59, 4.2.1.58, 4.2.1.60, 4.2.1.61 | NP_414579.4 or NP_414722.1 or NP_415474.1 or NP_416216.5 or NP_416319.1 | -
Decanoyl-[acyl-carrier protein]:malonyl-CoA C-acyltransferase(decarboxylating, oxoacyl- and enoyl-reducing) | H+ + NADH + (2E)-Decenoyl-[acp] → NAD + Decanoyl-ACP | cytosol | 1.3.1.9 | NP_414579.4 or NP_415804.1 or NP_416216.5 or NP_416319.1 | -
Decanoyl-[acyl-carrier protein]:malonyl-[acyl-carrier-protein] C-acyltransferase (decarboxylating) | H+ + Decanoyl-ACP + Malonyl-acyl-carrierprotein- → CO2 + 3-oxododecanoyl-acp + ACP | cytosol | 2.3.1.180 | NP_414579.4 or NP_415609.1 or NP_415613.1 or NP_416216.5 or NP_416319.1 or NP_416826.1 | -
(3R)-3-Hydroxydodecanoyl-[acyl-carrier-protein]:NADP+ oxidoreductase | NADP + D-3-Hydroxydodecanoyl-[acp] ⇌ H+ + NADPH + 3-oxododecanoyl-acp | cytosol | 1.1.1.100 | NP_414579.4 or NP_415611.1 or NP_416216.5 or NP_416319.1 | -
(3R)-3-Hydroxypalmitoyl-[acyl-carrier-protein] hydro-lyase | HMA ⇌ H2O + (2E)-Tetradecenoyl-[acp] | cytosol | 4.2.1.59, 4.2.1.58, 4.2.1.60, 4.2.1.61 | NP_414579.4 or NP_414722.1 or NP_415474.1 or NP_416216.5 or NP_416319.1 | -
Tetradecanoyl-[acyl-carrier protein]:malonyl-CoA C-acyltransferase(decarboxylating, oxoacyl- and enoyl-reducing) | H+ + NADH + (2E)-Tetradecenoyl-[acp] → NAD + Myristoyl-ACP | cytosol | 1.3.1.9 | NP_414579.4 or NP_415804.1 or NP_416216.5 or NP_416319.1 | -
Tetradecanoyl-[acyl-carrier protein]:malonyl-[acyl-carrier-protein] C-acyltransferase (decarboxylating) | H+ + Myristoyl-ACP + Malonyl-acyl-carrierprotein- → CO2 + 3-oxohexadecanoyl-acp + ACP | cytosol | 2.3.1.180 | NP_414579.4 or NP_415609.1 or NP_415613.1 or NP_416216.5 or NP_416319.1 or NP_416826.1 | -
(3R)-3-Hydroxypalmitoyl-[acyl-carrier-protein]:NADP+ oxidoreductase | NADP + R-3-hydroxypalmitoyl-acyl-carrierprotein- ⇌ H+ + NADPH + 3-oxohexadecanoyl-acp | cytosol | 1.1.1.100 | NP_414579.4 or NP_415611.1 or NP_416216.5 or NP_416319.1 | -
(3R)-3-Hydroxybutanoyl-[acyl-carrier protein]:NADP+ oxidoreductase | NADP + (R)-3-Hydroxybutanoyl-[acyl-carrier protein] ⇌ H+ + NADPH + Acetoacetyl-ACP | cytosol | 1.1.1.100 | NP_414579.4 or NP_415611.1 or NP_416216.5 or NP_416319.1 | -
acyl-[acyl-carrier-protein]:NAD+ oxidoreductase | H+ + NADH + trans-2,3-Dehydroacyl-[acyl-carrier protein] → NAD + Acyl-[acyl-carrier protein] | cytosol | 1.3.1.9 | NP_415804.1 | -
(3R)-3-Hydroxypalmitoyl-[acyl-carrier protein] hydro-lyase | R-3-hydroxypalmitoyl-acyl-carrierprotein- ⇌ H2O + 2-Hexadecenoyl-[acyl-carrier protein] | cytosol | 4.2.1.59, 4.2.1.58, 4.2.1.60, 4.2.1.61 | NP_414722.1 or NP_415474.1 | -
rxn07579 | H+ + NADH + (2E)-Octadecenoyl-[acp] → NAD + Stearoyl-[acyl-carrier protein] | cytosol | 1.3.1.9 | NP_415804.1 | -
3-oxoacyl-[acyl-carrier-protein] synthase (n-C12:1) | H+ + Malonyl-acyl-carrierprotein- + cis-dec-3-enoyl-[acyl-carrier protein] → CO2 + ACP + 3-oxo-cis-dodec-5-enoyl-[acyl-carrier protein] | cytosol | 2.3.1.41 | NP_415613.1 or NP_416826.1 | -
3-oxoacyl-[acyl-carrier-protein] reductase (n-C12:1) | H+ + NADPH + 3-oxo-cis-dodec-5-enoyl-[acyl-carrier protein] ⇌ NADP + (R)-3-hydroxy-cis-dodec-5-enoyl-[acyl-carrier protein] | cytosol | 1.1.1.100 | NP_415611.1 | -
3-hydroxyacyl-[acyl-carrier-protein] dehydratase (n-C12:1) | (R)-3-hydroxy-cis-dodec-5-enoyl-[acyl-carrier protein] → H2O + trans-3-cis-5-dodecenoyl-[acyl-carrier protein] | cytosol | 4.2.1.59, 4.2.1.58, 4.2.1.60, 4.2.1.61 | NP_414722.1 or NP_415474.1 | -
enoyl-[acyl-carrier-protein] reductase (NADH) (n-C12:1) | H+ + NADH + trans-3-cis-5-dodecenoyl-[acyl-carrier protein] ⇌ NAD + cis-dodec-5-enoyl-[acyl-carrier protein] | cytosol | 1.3.1.9 | NP_415804.1 | -
3-oxoacyl-[acyl-carrier-protein] synthase (n-C14:1) | H+ + Malonyl-acyl-carrierprotein- + cis-dodec-5-enoyl-[acyl-carrier protein] → CO2 + ACP + 3-oxo-cis-myristol-7-eoyl-[acyl-carrier protein] | cytosol | 2.3.1.41 | NP_415613.1 or NP_416826.1 | -
3-oxoacyl-[acyl-carrier-protein] reductase (n-C14:1) | H+ + NADPH + 3-oxo-cis-myristol-7-eoyl-[acyl-carrier protein] ⇌ NADP + (R)-3-hydroxy-cis-myristol-7-eoyl-[acyl-carrier protein] | cytosol | 1.1.1.100 | NP_415611.1 | -
3-hydroxyacyl-[acyl-carrier-protein] dehydratase (n-C14:1) | (R)-3-hydroxy-cis-myristol-7-eoyl-[acyl-carrier protein] → H2O + trans-3-cis-7-myristoleoyl-[acyl-carrier protein] | cytosol | 4.2.1.59, 4.2.1.58, 4.2.1.60, 4.2.1.61 | NP_414722.1 or NP_415474.1 | -
enoyl-[acyl-carrier-protein] reductase (NADH) (n-C14:1) | H+ + NADH + trans-3-cis-7-myristoleoyl-[acyl-carrier protein] ⇌ NAD + Tetradecenoyl-ACP | cytosol | 1.3.1.9 | NP_415804.1 | -
3-oxoacyl-[acyl-carrier-protein] synthase (n-C16:1) | H+ + Malonyl-acyl-carrierprotein- + Tetradecenoyl-ACP → CO2 + ACP + 3-oxo-cis-palm-9-eoyl-[acyl-carrier protein] | cytosol | 2.3.1.41 | NP_415613.1 or NP_416826.1 | -
3-oxoacyl-[acyl-carrier-protein] reductase (n-C16:1) | H+ + NADPH + 3-oxo-cis-palm-9-eoyl-[acyl-carrier protein] ⇌ NADP + (R)-3-hydroxy-cis-palm-9-eoyl-[acyl-carrier protein] | cytosol | 1.1.1.100 | NP_415611.1 | -
3-hydroxyacyl-[acyl-carrier-protein] dehydratase (n-C16:1) | (R)-3-hydroxy-cis-palm-9-eoyl-[acyl-carrier protein] → H2O + trans-3-cis-9-palmitoleoyl-[acyl-carrier protein] | cytosol | 4.2.1.59, 4.2.1.58, 4.2.1.60, 4.2.1.61 | NP_414722.1 or NP_415474.1 | -
enoyl-[acyl-carrier-protein] reductase (NADH) (n-C16:1) | H+ + NADH + trans-3-cis-9-palmitoleoyl-[acyl-carrier protein] ⇌ NAD + Hexadecenoyl-ACP | cytosol | 1.3.1.9 | NP_415804.1 | -
3-oxoacyl-[acyl-carrier-protein] synthase (n-C18:1) | H+ + Malonyl-acyl-carrierprotein- + Hexadecenoyl-ACP → CO2 + ACP + 3-oxo-cis-vacc-11-enoyl-[acyl-carrier protein] | cytosol | 2.3.1.41 | NP_415613.1 or NP_416826.1 | -
3-oxoacyl-[acyl-carrier-protein] reductase (n-C18:1) | H+ + NADPH + 3-oxo-cis-vacc-11-enoyl-[acyl-carrier protein] ⇌ NADP + (R)-3-hydroxy-cis-vacc-11-enoyl-[acyl-carrier protein] | cytosol | 1.1.1.100 | NP_415611.1 | -
3-hydroxyacyl-[acyl-carrier-protein] dehydratase (n-C18:1) | (R)-3-hydroxy-cis-vacc-11-enoyl-[acyl-carrier protein] → H2O + trans-3-cis-11-vacceoyl-[acyl-carrier protein] | cytosol | 4.2.1.59, 4.2.1.58, 4.2.1.60, 4.2.1.61 | NP_414722.1 or NP_415474.1 | -
enoyl-[acyl-carrier-protein] reductase (NADH) (n-C18:1) | H+ + NADH + trans-3-cis-11-vacceoyl-[acyl-carrier protein] ⇌ NAD + Octadecenoyl-ACP | cytosol | 1.3.1.9 | NP_415804.1 | -
acyl-CoA oxidase (octadecanoyl-CoA), peroxisomal | H+ + O2 + strcoa → H2O2 + (2E)-Octadecenoyl-CoA | cytosol | 1.3.3.6 | - | -
acyl-CoA oxidase (hexadecanoyl-CoA), peroxisomal | O2 + Palmitoyl-CoA → H2O2 + (2E)-Hexadecenoyl-CoA | cytosol | 1.3.3.6 | - | -
acyl-CoA oxidase | O2 + Myristoyl-CoA → H2O2 + (2E)-Tetradecenoyl-CoA | cytosol | 1.3.3.6 | - | -
acyl-CoA oxidase (dodecanoyl-CoA), peroxisomal | O2 + Lauroyl-CoA → H2O2 + (2E)-Dodecenoyl-CoA | cytosol | 1.3.3.6 | - | -
acyl-CoA oxidase (decanoyl-CoA), peroxisomal | O2 + Decanoyl-CoA → H2O2 + (2E)-Decenoyl-CoA | cytosol | 1.3.3.6 | - | -
b-ketoacyl synthetase (Iso-C14:0) | 12 H+ + 8 NADPH + 4 Malonyl-acyl-carrierprotein- + Iso-C6:0 ACP → 4 H2O + 4 CO2 + 8 NADP + 4 ACP + Iso-C14:0 ACP | cytosol | 2.3.1.41 | NP_415613.1 or NP_416826.1 | -
b-ketoacyl synthetase (Iso-C15:0) | 12 H+ + 8 NADPH + 4 Malonyl-acyl-carrierprotein- + Iso-C7:0 ACP → 4 H2O + 4 CO2 + 8 NADP + 4 ACP + iso-C15:0 ACP | cytosol | 2.3.1.41 | NP_415613.1 or NP_416826.1 | -
b-ketoacyl synthetase (C15:0) | 15 H+ + 10 NADPH + 5 Malonyl-acyl-carrierprotein- + Fatty Acid (n-C5:0 ACP) → 5 H2O + 5 CO2 + 10 NADP + 5 ACP + pentadecanoyl-ACP (n-C15:0ACP) | cytosol | 2.3.1.41 | NP_415613.1 or NP_416826.1 | -
b-ketoacyl synthetase (Iso-C16:0) | 15 H+ + 10 NADPH + 5 Malonyl-acyl-carrierprotein- + Iso-C6:0 ACP → 5 H2O + 5 CO2 + 10 NADP + 5 ACP + Iso-C16:0 ACP | cytosol | 2.3.1.41 | NP_415613.1 or NP_416826.1 | -
b-ketoacyl synthetase (C17:0) | 18 H+ + 12 NADPH + 6 Malonyl-acyl-carrierprotein- + Fatty Acid (n-C5:0 ACP) → 6 H2O + 6 CO2 + 12 NADP + 6 ACP + heptadecanoyl-ACP (n-C17:0ACP) | cytosol | 2.3.1.41 | NP_415613.1 or NP_416826.1 | -
MALONYL-ACPDECARBOX-RXN | H+ + Malonyl-acyl-carrierprotein- → CO2 + Acetyl-ACP | cytosol | 2.3.1.41 | NP_415613.1 or NP_416826.1 | -
Acyl-[acyl-carrier-protein]:malonyl-[acyl-carrier-protein] C-acyltransferase (decarboxylating) | H+ + Malonyl-acyl-carrierprotein- + Acetyl-ACP → CO2 + Acetoacetyl-ACP + ACP | cytosol | 2.3.1.180 | NP_414579.4 or NP_415609.1 or NP_415613.1 or NP_416216.5 or NP_416319.1 or NP_416826.1 | -